A KEGG organism pathway
Organism: Paenibacillus polymyxa E681 (Prokaryotes > Bacteria > Bacilli > Paenibacillus)
Genes are placed on KEGG's reference pathway by orthology. The organism may not use every step.

Genes:
- eno (PPE_00199): enolase [K01689; EC 4.2.1.11]
- PPE_01937: polyribonucleotide nucleotidyltransferase [K00962; EC 2.7.7.8]
- PPE_00202: ribonuclease R [K12573; EC 3.1.13.1]
- PPE_01706: DEAD/DEAH box helicase [K05592; EC 5.6.2.7]
- PPE_04510: DEAD/DEAH box helicase [K05592; EC 5.6.2.7]
- PPE_04837: RNA helicase [K05592; EC 5.6.2.7]
- PPE_01309: ATP-dependent DNA helicase RecQ [K03654; EC 5.6.2.4]
- PPE_00139: transcription termination factor Rho [K03628]
- PPE_01962: ribonuclease [K18682; EC 3.1.-.-]
- PPE_00687: ribonuclease J [K12574; EC 3.1.-.-]
- PPE_01946: ribonuclease J [K12574; EC 3.1.-.-]
- PPE_01700: 6-phosphofructokinase [K00850; EC 2.7.1.11]
- dnaK (PPE_03215): molecular chaperone DnaK [K04043]
- groEL (PPE_01188): molecular chaperone GroEL [K04077; EC 5.6.1.7]
- PPE_02606: RNA-binding protein Hfq [K03666]
- PPE_02208: polyphosphate kinase [K00937; EC 2.7.4.1]
- PPE_03888: polyphosphate kinase [K00937; EC 2.7.4.1]
- PPE_03854: DEAD/DEAH box helicase

Name of this pathway: RNA degradation - Paenibacillus polymyxa E681
KEGG pathway ppy03018
Class: Genetic Information Processing > Folding, sorting and degradation

The correct processing, quality control and turnover of cellular RNA molecules are critical to many aspects in the expression of genetic information. In eukaryotes, two major pathways of mRNA decay exist and both pathways are initiated by poly(A) shortening of the mRNA. In the 5' to 3' pathway, this is followed by decapping which then permits the 5' to 3' exonucleolytic degradation of transcripts. In the 3' to 5' pathway, the exosome, a large multisubunit complex, plays a key role. The exosome exists in archaeal cells, too. In bacteria, endoribonuclease E, a key enzyme involved in RNA decay and processing, organizes a protein complex called degradosome. RNase E or R interacts with the phosphate-dependent exoribonuclease polynucleotide phosphorylase, DEAD-box helicases, and additional factors in the RNA-degrading complex.
